Purine synthesis in Lactobacillus paracasei LPC 37
Subsystem of AGORA2 Lactobacillus paracasei LPC 37, a genome-scale metabolic model of Lactobacillus paracasei LPC 37, version 2.01. It holds 11 reactions and 13 genes.
Reactions are grouped by the subsystem they have in other AGORA2 strains.

1. adenylsuccinate lyase, EC 4.3.2.2
   N6-(1,2-Dicarboxyethyl)-AMP ⇌ AMP + Fumarate  (cytoplasm)
   Genes: WP_003566506.1 or LCALPC37_RS08170 or WP_003566506.1 or LCALPC37_RS08170

2. adenylosuccinate lyase, EC 4.3.2.2
   (S)-2-[5-Amino-1-(5-phospho-D-ribosyl)imidazole-4-carboxamido]succinate ⇌ 5-Amino-1-(5-Phospho-D-ribosyl)imidazole-4-carboxamide + Fumarate  (cytoplasm)
   Genes: LCALPC37_RS08170 or WP_003566506.1 or WP_003566506.1 or LCALPC37_RS08170

3. Phosphoribosylaminoimidazolecarboxamide Formyltransferase, EC 2.1.2.3
   10-Formyltetrahydrofolate + 5-Amino-1-(5-Phospho-D-ribosyl)imidazole-4-carboxamide ⇌ 5-Formamido-1-(5-phospho-D-ribosyl)imidazole-4-carboxamide + 5,6,7,8-Tetrahydrofolate  (cytoplasm)
   Genes: 1051656.3.122_12.peg

4. IMP Cyclohydrolase, EC 2.1.2.3, 3.5.4.10
   H2O + IMP ⇌ 5-Formamido-1-(5-phospho-D-ribosyl)imidazole-4-carboxamide  (cytoplasm)
   Genes: 1051656.3.122_12.peg

5. Glutamine Phosphoribosyldiphosphate Amidotransferase, EC 2.4.2.14
   L-glutamine + H2O + 5-Phospho-alpha-D-ribose 1-diphosphate → L-glutamate + Diphosphate + 5-Phospho-beta-D-ribosylamine  (cytoplasm)
   Genes: 1051656.3.125.peg

6. phosphoribosylglycinamide synthetase, EC 6.3.4.13
   ATP + Glycine + 5-Phospho-beta-D-ribosylamine → ADP + N1-(5-Phospho-D-ribosyl)glycinamide + H+ + phosphate  (cytoplasm)
   Genes: 1051656.3.121.peg

7. phosphoribosylglycinamide formyltransferase, irreversible, EC 2.1.2.2
   10-Formyltetrahydrofolate + N1-(5-Phospho-D-ribosyl)glycinamide → N2-Formyl-N1-(5-phospho-D-ribosyl)glycinamide + H+ + 5,6,7,8-Tetrahydrofolate  (cytoplasm)
   Genes: 1051656.3.123_3.peg

8. Phosphoribosylformylglycinamidine Synthase, EC 6.3.5.3
   ATP + N2-Formyl-N1-(5-phospho-D-ribosyl)glycinamide + L-glutamine + H2O → ADP + 2-(Formamido)-N1-(5-phospho-D-ribosyl)acetamidine + L-glutamate + H+ + phosphate  (cytoplasm)
   Genes: 1051656.3.126_5.peg or 1051656.3.127_6.peg or 1051656.3.128_7.peg

9. phosphoribosylaminoimidazole synthase, EC 6.3.3.1
   ATP + 2-(Formamido)-N1-(5-phospho-D-ribosyl)acetamidine → ADP + 5-amino-1-(5-phospho-D-ribosyl)imidazole + 2 H+ + phosphate  (cytoplasm)
   Genes: 1051656.3.124_8.peg

10. Phosphoribosylaminoimidazole carboxylase, EC 4.1.1.21
   5-amino-1-(5-phospho-D-ribosyl)imidazole + ATP + Bicarbonate → 5-amino-1-(5-phospho-D-ribosyl)imidazole-4-carboxylate + ADP + H+ + phosphate  (cytoplasm)
   Genes: 1051656.3.1255_9.peg or 1051656.3.130_9.peg

11. phosphoribosylaminoimidazolesuccinocarboxamide synthase, EC 6.3.2.6
   5-amino-1-(5-phospho-D-ribosyl)imidazole-4-carboxylate + L-aspartate + ATP → (S)-2-[5-Amino-1-(5-phospho-D-ribosyl)imidazole-4-carboxamido]succinate + ADP + H+ + phosphate  (cytoplasm)
   Genes: 1051656.3.129_10.peg